Selenocompound metabolism in Treponema pallidum
Subsystem of 160.25 (emmamglass/PATHGENN), a genome-scale metabolic model of Treponema pallidum. It holds 4 reactions and 8 genes.
The model file names no subsystems; reactions are grouped by the subsystem or pathway that their identifiers have in BiGG, VMH, KEGG or MetaCyc, so a group may be only a fragment of its pathway.
Identifiers like dex:HWD60_19045 are KEGG genes, often of other species, which seem to stand in for this genome's matching genes.

reaction | equation | compartment | EC | gene rule | PMID
ATP:selenate adenylyltransferase | Selenate + ATP ⇌ PPi + Adenylylselenate | cytosol | 2.7.7.4 | dex:HWD60_19045 or rpe:RPE_1761 or alus:STSP2_01044 or rpc:RPC_4017 or rop:ROP_09870 | -
Hydrogen selenide:NADP+ oxidoreductase | Selenite + 3 NADPH + 4 H+ ⇌ Selenide + 3 H2O + 3 NADP | cytosol | 1.8.1.-, 1.8.1.9 | tpa:TP_0814 or msal:DSM43276_02439 | -
methaneselenol:NADP+ oxidoreductase | Methylselenic acid + 2 NADPH + 3 H+ ⇌ Methaneselenol + 2 H2O + 2 NADP | cytosol | 1.8.1.9 | tpa:TP_0814 or msal:DSM43276_02439 | -
Selenomethionine methanethiol-lyase (deaminating) | Selenomethionine + H2O ⇌ Methaneselenol + NH3 + 2-Oxobutyrate | cytosol | 4.4.1.1, 4.4.1.11 | cbi:CLJ_B0032 | -